One subsystem of Path2Models BMID000000141847, a genome-scale metabolic model of Listeria monocytogenes serotype 4b (strain CLIP80459): 5 reactions and 5 genes.
The model assigns no subsystems; reactions are grouped by the KEGG pathway of their KEGG reaction, so a group may be only a fragment of its pathway. Arrows are two-way because the pipeline did not curate directions.

1. Acetyl-CoA:acetyl-CoA C-acetyltransferase, EC 2.3.1.16, 2.3.1.9
   CoA + acetoacetyl-CoA(4-) <=> 2 acetyl-CoA(4-)  (intracellular)
   Genes: Lm4b_01423
   KEGG R00238

2. R05586, EC 2.3.1.-
   CoA + 3-oxopimeloyl-CoA(5-) <=> acetyl-CoA(4-) + glutaryl-CoA(5-)  (intracellular)
   Genes: Lm4b_00451
   KEGG R05586

3. acetaldehyde:NAD+ oxidoreductase (CoA-acetylating), EC 1.2.1.10
   H(+) + NADH(2-) + acetyl-CoA(4-) <=> CoA + acetaldehyde + NAD(+)  (intracellular)
   Genes: Lm4b_01645 or MetaCyc_GJF9_1772_MONOMER
   KEGG R00228

4. (S)-3-Hydroxybutanoyl-CoA hydro-lyase, EC 4.2.1.-, 4.2.1.116, 4.2.1.17, 4.2.1.55
   H2O + crotonoyl-CoA(4-) <=> (S)-3-hydroxybutanoyl-CoA(4-)  (intracellular)
   KEGG R03026

5. R03966, EC 5.3.2.-, 5.3.2.6
   (3E)-2-oxohex-3-enedioate <=> (3E)-2-oxohex-3-enedioate  (intracellular)
   Genes: Lm4b_02532
   KEGG R03966

Genes: Lm4b_01423, Lm4b_00451, Lm4b_02532, Lm4b_01645, MetaCyc_GJF9_1772_MONOMER

Subsystem: Benzoate degradation